1776.13 (emmamglass/ProbioticsAndWomensHealth): Steroid degradation
Organism: Mycolicibacterium flavescens
7 reactions and 33 genes.
The model file names no subsystems; reactions are grouped by the subsystem or pathway that their identifiers have in BiGG, VMH, KEGG or MetaCyc, so a group may be only a fragment of its pathway.
Identifiers like mphl:MPHLCCUG_00577 are KEGG genes, often of other species, which seem to stand in for this genome's matching genes.

reaction | equation | compartment | EC | gene rule | PMID
rxn16701_c: Androsta-1,4-Diene-3,17-Dione,Nadh:Oxygen Oxidoreductase (9Alpha-Hydroxylating) | 1,4-Androstadiene-3,17-dione + NADH + O2 + H+ => 9alpha-Hydroxyandrosta-1,4-diene-3,17-dione + H2O + NAD | cytosol | 1.14.13.142 | mphl:MPHLCCUG_00577 or mrh:MycrhN_2242 or mjl:Mjls_4115 or mpa:MAP_2377 or mphl:MPHLCCUG_01926 or mdu:MDUV_31190 or nno:NONO_c43500 or msp:Mspyr1_39660 or mcb:Mycch_1592 or mthn:4412656_03259 or mthn:4412656_03040 or mdx:BTO20_33265 or mhas:MHAS_03182 or nsl:BOX37_29000 | -
rxn16802_c: 5-androstene-3,17-dione delta5-delta4-isomerase | 5-Androstene-3,17-dione <=> Androstenedione | cytosol | 5.3.3.1 | mphl:MPHLCCUG_00584 or mva:Mvan_5165 or rcr:NCTC10994_02099 or msa:Mycsm_05758 or mrh:MycrhN_3525 | -
rxn16660_c: 3-Hydroxy-9,10-Secoandrosta-1,3,5(10)-Triene-9,17-Dione,Fmnh2:Oxygen Oxidoreductase | 3-HSA + O2 + FMNH2 => 3,4-Dihydroxy-9,10-secoandrosta-1,3,5(10)-triene-9,17-dione + H2O + FMN | cytosol | 1.14.14.12 | miz:BAB75_02085 or mphl:MPHLCCUG_02628 or mgo:AFA91_20495 or msa:Mycsm_05840 or mphl:MPHLCCUG_01764 or mphl:MPHLCCUG_00494 or ssyi:EKG83_18725 or svl:Strvi_6223 | -
rxn03152_c: 3,4-Dihydroxy-9,10-Secoandrosta-1,3,5(10)-Triene-9,17-Dione:Oxygen 4,5-Oxidoreductase (Decyclizing) | 3,4-Dihydroxy-9,10-secoandrosta-1,3,5(10)-triene-9,17-dione + O2 => 3-Hydroxy-5,9,17-trioxo-4,5:9,10-disecoandrosta-1(10),2-dien-4-oate + H+ | cytosol | 1.13.11.25 | msa:Mycsm_04159 or mrh:MycrhN_2245 | -
rxn16721_c: 4,5:9,10-Diseco-3-Hydroxy-5,9,17-Trioxoandrosta-1(10),2-Diene-4-Oate Hydrolase ( (2Z,4Z)-2-Hydroxyhexa-2,4-Dienoate-Forming) | 3-Hydroxy-5,9,17-trioxo-4,5:9,10-disecoandrosta-1(10),2-dien-4-oate + H2O => 3-[(3aS,4S,7aS)-7a-methyl-1,5-dioxo-octahydro-1H-inden-4-yl]propanoate + (2Z,4Z)-2-hydroxyhexa-2,4-dienoate + H+ | cytosol | 3.7.1.17 | mdu:MDUV_49000 | -
rxn16758_c: Cholesterol:Nad+ 3-Oxidoreductase | Cholesterol + NAD <=> Cholestenone + NADH + H+ | cytosol | 1.1.1.145, 5.3.3.1 | mkr:MKOR_40410 or mrh:MycrhN_3550 | -
rxn01064_c: Cholesterol:oxygen oxidoreductase | O2 + Cholesterol => Cholestenone + H2O2 | cytosol | 1.1.3.6 | mphl:MPHLCCUG_01453 | -

Genes: mphl:MPHLCCUG_00577, mrh:MycrhN_2242, mjl:Mjls_4115, mpa:MAP_2377, mphl:MPHLCCUG_01926, mdu:MDUV_31190, nno:NONO_c43500, msp:Mspyr1_39660, mcb:Mycch_1592, mthn:4412656_03259, mthn:4412656_03040, mdx:BTO20_33265, mhas:MHAS_03182, nsl:BOX37_29000, mphl:MPHLCCUG_00584, mva:Mvan_5165, rcr:NCTC10994_02099, msa:Mycsm_05758, mrh:MycrhN_3525, miz:BAB75_02085, mphl:MPHLCCUG_02628, mgo:AFA91_20495, msa:Mycsm_05840, mphl:MPHLCCUG_01764, mphl:MPHLCCUG_00494, ssyi:EKG83_18725, svl:Strvi_6223, mdu:MDUV_49000, mkr:MKOR_40410, mrh:MycrhN_3550, msa:Mycsm_04159, mrh:MycrhN_2245, mphl:MPHLCCUG_01453